Lactobacillus reuteri strain KLR2008 (Tjmoutinho/Lactobacillus), a genome-scale metabolic model of Limosilactobacillus reuteri: subsystems with one or two reactions
The model file names no subsystems; reactions are grouped by the subsystem or pathway that their identifiers have in BiGG, VMH, KEGG or MetaCyc, so a group may be only a fragment of its pathway.

S-adenosyl-L-methionine cycle I
- S-Ribosylhomocysteine -> Homocysteine + 4-5-dihydroxy-2-3-pentanedione in the cytosol. S-ribosylhomocysteine lyase (EC 4.4.1.21), encoded by 1598_._305_._peg_._1739.

Citrate cycle (TCA cycle)
- ATP + CoA + Citrate <-> ADP + Phosphate + Acetyl-CoA + Oxaloacetate in the cytosol. acetyl-CoA:oxaloacetate C-acetyltransferase [(pro-S)-carboxymethyl-forming, ADP-phosphorylating] (EC 2.3.3.8), encoded by 1598_._305_._peg_._1841.
- L-Malate <-> H2O + Fumarate in the cytosol. (S)-malate hydro-lyase (fumarate-forming) (EC 4.2.1.2), encoded by 1598_._305_._peg_._1800.

Ethylbenzene degradation
- H2O + 2-Hydroxy-6-oxo-octa-2,4-dienoate <-> H+ + Propionate + Oxopent-4-enoate in the cytosol. 2-Hydroxy-6-oxo-octa-2,4-dienoate acylhydrolase (EC 3.7.1.-), encoded by 1598_._305_._peg_._621.

(aminomethyl)phosphonate degradation
- H2O + PPi -> 2 Phosphate + H+ in the cytosol. diphosphate phosphohydrolase (EC 3.6.1.1), encoded by 1598_._305_._peg_._1445.

Vitamin B6 metabolism
- H2O + NAD + D-Erythrose4-phosphate -> NADH + 2 H+ + 4-Phosphoerythronate in the cytosol. D-erythrose 4-phosphate:NAD+ oxidoreductase (EC 1.2.1.72), encoded by 1598_._305_._peg_._1340.
- L-Glutamine + Glyceraldehyde3-phosphate + D-Ribulose5-phosphate -> 3 H2O + Phosphate + Pyridoxal phosphate + L-Glutamate + H+ in the cytosol. Pyridoxal 5-phosphate synthase, no gene assigned.

Phenylalanine, tyrosine and tryptophan biosynthesis
- Indoleglycerol phosphate <-> Glyceraldehyde3-phosphate + indol in the cytosol. (1S,2R)-1-C-(indol-3-yl)glycerol 3-phosphate D-glyceraldehyde-3-phosphate-lyase (EC 4.1.2.8, 4.2.1.20), encoded by 1598_._305_._peg_._607.
- L-Serine + indol -> H2O + L-Tryptophan in the cytosol. L-serine hydro-lyase (adding indole; L-tryptophan-forming) (EC 4.2.1.122, 4.2.1.20), encoded by 1598_._305_._peg_._607.

Phosphonate and phosphinate metabolism
- CTP + Ciliatine <-> PPi + H+ + CMPciliatine in the cytosol. CTP:ethanolamine-phosphate cytidylyltransferase (EC 2.7.7.14), encoded by 1598_._305_._peg_._455.

Ascorbate and aldarate metabolism
- D-Mucic acid -> H2O + 5-Dehydro-4-deoxy-D-glucarate in the cytosol. galactarate hydro-lyase (5-dehydro-4-deoxy-D-glucarate-forming) (EC 4.2.1.42), encoded by 1598_._305_._peg_._10 or 1598_._305_._peg_._1245.
- Phosphate + H+ + GDP-L-galactose <-> GDP + L-Galactose 1-phosphate in the cytosol. rxn07493 (EC 2.7.7.-, 2.7.7.69), encoded by 1598_._305_._peg_._1463.

Taurine and hypotaurine metabolism
- ATP + Acetate <-> ADP + Acetylphosphate in the cytosol. ATP:acetate phosphotransferase (EC 2.7.2.1, 2.7.2.15), encoded by 1598_._305_._peg_._1590 or 1598_._305_._peg_._275.
- Phosphate + Acetyl-CoA <-> CoA + Acetylphosphate in the cytosol. acetyl-CoA:phosphate acetyltransferase (EC 2.3.1.8), encoded by 1598_._305_._peg_._99.

pyruvate fermentation to opines
- H2O + NAD + beta-Alanopine <-> NADH + Pyruvate + H+ + beta-Alanine in the cytosol. N-(D-1-carboxyethyl)-beta-alanine:NAD+ oxidoreductase (beta-alanine-forming) (EC 1.5.1.26), encoded by 1598_._305_._peg_._1460.

L-proline biosynthesis II (from arginine)
- H2O + 2 H+ + Citrulline <-> CO2 + NH3 + Ornithine in the cytosol. L-Citrulline N5-carbamoyldihydrolase (EC 3.5.1.20), encoded by 1598_._305_._peg_._1500.

Steroid biosynthesis
- S-Adenosyl-L-methionine + Cycloartenol <-> S-Adenosyl-homocysteine + H+ + 24-Methylenecycloartanol in the cytosol. rxn07312 (EC 2.1.1.41), encoded by 1598_._305_._peg_._1461.
- S-Adenosyl-L-methionine + Zymosterol <-> S-Adenosyl-homocysteine + H+ + Fecosterol in the cytosol. S-Adenosyl-L-methionine:zymosterol C-methyltransferase (EC 2.1.1.41), encoded by 1598_._305_._peg_._1461.

fructan biosynthesis
- 2 Sucrose <-> D-Glucose + 1F-beta-D-Fructosylsucrose in the cytosol. sucrose:sucrose 1'-beta-D-fructosyltransferase (EC 2.4.1.99), encoded by 1598_._305_._peg_._50.

glycerol degradation I
- Glycerol [cytosol] <-> Glycerol [extracellular]. glycerol transport in/out via diffusion reversible, encoded by 1598_._305_._peg_._256.

citrate lyase activation
- ATP + Dephospho-CoA <-> Adenine + 2'-(5''-triphosphoribosyl)-3'-dephospho-CoA in the cytosol. ATP:3'-dephospho-CoA 5-triphosphoribosyltransferase (EC 2.4.2.52, 2.7.8.25), encoded by 1598_._305_._peg_._1651.

Clavulanic acid biosynthesis
- L-Arginine + Glyceraldehyde3-phosphate <-> Phosphate + H+ + L-N2-(2-Carboxyethyl)arginine in the cytosol. rxn03762 (EC 2.5.1.66), encoded by 1598_._305_._peg_._1665 or 1598_._305_._peg_._1688.

Carbon fixation in photosynthetic organisms
- Sedoheptulose 1,7-bisphosphate <-> Glycerone-phosphate + D-Erythrose4-phosphate in the cytosol. Sedoheptulose 1,7-bisphosphate D-glyceraldehyde-3-phosphate-lyase (EC 4.1.2.-, 4.1.2.13), encoded by 1598_._305_._peg_._1878.
- Phosphate + D-fructose-6-phosphate -> H2O + Acetylphosphate + D-Erythrose4-phosphate in the cytosol. D-fructose-6-phosphate D-erythrose-4-phosphate-lyase (adding phosphate; acetyl-phosphate-forming) (EC 4.1.2.22), encoded by 1598_._305_._peg_._1972.

Aminobenzoate degradation
- H2O + Benzamide -> NH3 + Benzoate in the cytosol. Acylamide aminohydrolase (EC 3.5.1.4), encoded by 1598_._305_._peg_._308.
- H2O + Dihydrophloroglucinol <-> H+ + 3-Hydroxy-5-oxohexanoate in the cytosol. rxn07622 (EC 3.7.1.-), encoded by 1598_._305_._peg_._621.

acetyl-CoA fermentation to butanoate II
- NADP + 3-Hydroxybutanoyl-CoA <-> NADPH + 2 H+ + Acetoacetyl-CoA in the cytosol. (S)-3-Hydroxybutanoyl-CoA:NADP+ oxidoreductase (EC 1.1.1.157, 1.1.1.36), encoded by 1598_._305_._peg_._1284.

Synthesis and degradation of ketone bodies
- H2O + Acetyl-CoA + Acetoacetyl-CoA -> CoA + H+ + HMG-CoA in the cytosol. acetyl-CoA:acetoacetyl-CoA C-acetyltransferase (thioester-hydrolysing, carboxymethyl-forming) (EC 2.3.3.10, 4.1.3.5), encoded by 1598_._305_._peg_._815.

1,3-propanediol biosynthesis (engineered)
- D-Glucose [extracellular] + H+ [extracellular] <-> D-Glucose [cytosol] + H+ [cytosol]. D-glucose transport in via proton symport, encoded by 1598_._305_._peg_._107.

Ether lipid metabolism
- CMP + 2 H+ + Plasmenylethanolamine <-> CDPethanolamine + 1-Alkenyl-2-acylglycerol in the cytosol. rxn07261 (EC 2.7.8.1), encoded by 1598_._305_._peg_._1315.
- CDPethanolamine + 1-Alkyl-2-acylglycerol <-> CMP + 2 H+ + 1-Alkyl-2-acylglycerophosphoethanolamine in the cytosol. CDPethanolamine:1-alkyl-2-acylglycerol ethanolaminephosphotransferase (EC 2.7.8.1), encoded by 1598_._305_._peg_._1315.

Lipoic acid metabolism
- ATP + Lipoate <-> PPi + Lipoyl-AMP in the cytosol. ATP:lipoate adenylyltransferase (EC 2.7.7.63), encoded by 1598_._305_._peg_._1979.

Tyrosine metabolism
- S-Adenosyl-L-methionine + Tyramine <-> S-Adenosyl-homocysteine + H+ + N-Methyltyramine in the cytosol. S-Adenosyl-L-methionine:tyramine N-methyltransferase (EC 2.1.1.27), encoded by 1598_._305_._peg_._624.
- NAD + 3,4-Dihydroxyphenylethyleneglycol <-> NADH + H+ + 3,4-Dihydroxymandelaldehyde in the cytosol. 3,4-Dihydroxyphenylethyleneglycol:NAD+ oxidoreductase (EC 1.1.1.1), encoded by 1598_._305_._peg_._1804 or 1598_._305_._peg_._218 or 1598_._305_._peg_._978.

succinoglycan biosynthesis
- UDP-galactose + Undecaprenylphosphate <-> UMP + alpha-D-Galactosyl-diphosphoundecaprenol in the cytosol. UDP galactose:undecaprenyl-phosphate galactose phosphotransferase (EC 2.7.8.6), encoded by 1598_._305_._peg_._1242 or 1598_._305_._peg_._576.

DDT degradation
- H2O + 6-Oxo-2-hydroxy-7-(4'-chlorophenyl)-3,8,8-trichloroocta-2E,4E,7E- trienoate <-> H+ + 2-(4'-Chlorophenyl)-3,3-dichloropropenoate + 2-Hydroxy-3-chloropenta-2,4-dienoate in the cytosol. rxn06905 (EC 3.7.1.-), encoded by 1598_._305_._peg_._621.

superpathway of chorismate metabolism
- H2O + GTP -> Formate + H+ + 7,8-Dihydroneopterin 3'-triphosphate in the cytosol. GTP 7,8-8,9-dihydrolase (EC 3.5.4.16), encoded by 1598_._305_._peg_._502.
- 1-4-Dihydroxy-2-naphthoate + Farnesylfarnesylgeraniol -> CO2 + PPi + 2-Demethylmenaquinol 8 in the cytosol. 1,4-dihydroxy-2-naphthoate octaprenyltransferase (EC 2.5.1.74), no gene assigned.

Chloroalkane and chloroalkene degradation
- NAD + trans-3-Chloro-2-propene-1-ol <-> NADH + H+ + 3-Chloroallyl aldehyde in the cytosol. trans-3-Chloro-2-propene-1-ol:NAD+ oxidoreductase (EC 1.1.1.1), encoded by 1598_._305_._peg_._1804 or 1598_._305_._peg_._218 or 1598_._305_._peg_._978.
- NAD + cis-3-Chloro-2-propene-1-ol <-> NADH + H+ + cis-3-Chloroallyl aldehyde in the cytosol. cis-3-Chloro-2-propene-1-ol:NAD+ oxidoreductase (EC 1.1.1.1), encoded by 1598_._305_._peg_._1804 or 1598_._305_._peg_._218 or 1598_._305_._peg_._978.

Flavone and flavonol biosynthesis
- S-Adenosyl-L-methionine + Apigenin <-> S-Adenosyl-homocysteine + H+ + Acacetin in the cytosol. S-Adenosyl-L-methionine:5,7,4'-trihydroxyflavone 4'-O-methyltransferase (EC 2.1.1.75), encoded by 1598_._305_._peg_._334.

rubber biosynthesis
- Isopentenyldiphosphate + Farnesyldiphosphate -> PPi + H+ + trans,trans,cis-Geranylgeranyl diphosphate in the cytosol. Farnesyl diphosphate:Isopentenyl diphosphate farnesyl cistransferase (EC 2.5.1.-), encoded by 1598_._305_._peg_._827.

beta-Alanine metabolism
- beta-Alanyl-CoA <-> NH3 + Acrylyl-CoA in the cytosol. beta-alanyl-CoA ammonia-lyase (acryloyl-CoA-forming) (EC 4.3.1.6), encoded by 1598_._305_._peg_._1497.

Nitrogen metabolism
- H2O + NADP + Nitrite <-> NADPH + H+ + Nitrate in the cytosol. nitrite:NADP+ oxidoreductase (EC 1.7.1.2, 1.7.1.3), encoded by 1598_._305_._peg_._847.

sophoraflavanone G biosynthesis
- DMAPP + Leachianone G <-> PPi + H+ + Sophoraflavanone G in the cytosol. dimethylallyl-diphosphate:leachianone-G 2''-dimethylallyltransferase (EC 2.5.1.71), encoded by 1598_._305_._peg_._1083.

Valine, leucine and isoleucine biosynthesis
- 2,3-Dihydroxy-3-methylvalerate -> H2O + 3MOP in the cytosol. (R)-2,3-Dihydroxy-3-methylpentanoate hydro-lyase (EC 4.2.1.9), encoded by 1598_._305_._peg_._1761 or 1598_._305_._peg_._7.

heterolactic fermentation
- NAD + 6-Phospho-D-gluconate <-> NADH + CO2 + D-Ribulose5-phosphate in the cytosol. rxn11040 (EC 1.1.1.343, 1.1.1.44), encoded by 1598_._305_._peg_._242.

ATP biosynthesis
- ADP [cytosol] + Phosphate [cytosol] + 4 H+ [extracellular] <-> H2O [cytosol] + ATP [cytosol] + 3 H+ [cytosol]. F(1)-ATPase (EC 3.6.3.14, 7.1.2.2), encoded by 1598_._305_._peg_._1659 and 1598_._305_._peg_._1660 and 1598_._305_._peg_._1661 and 1598_._305_._peg_._1662.

adenosylcobalamin biosynthesis II (aerobic)
- S-Adenosyl-L-methionine + UroporphyrinogenIII <-> S-Adenosyl-homocysteine + H+ + Precorrin 1 in the cytosol. S-adenosyl-L-methionine:uroporphyrinogen-III C-methyltransferase (EC 2.1.1.107), encoded by 1598_._305_._peg_._618.
- S-Adenosyl-L-methionine + Precorrin 1 <-> S-Adenosyl-homocysteine + Precorrin 2 in the cytosol. S-adenosyl-L-methionine:precorrin-1 C-methyltransferase (EC 2.1.1.107), encoded by 1598_._305_._peg_._618.

D-Alanine metabolism
- L-Alanine <-> D-Alanine in the cytosol. alanine racemase (EC 5.1.1.1), encoded by 1598_._305_._peg_._1894 or 1598_._305_._peg_._52.
- ATP + 2 D-Alanine -> ADP + Phosphate + H+ + Ala-Ala in the cytosol. D-AlanineD-Alanine ligase (ADP-forming) (EC 6.3.2.4), no gene assigned.

Dioxin degradation
- H2O + 2-Hydroxy-6-oxo-(2'-aminophenyl)-hexa-2,4-dienoate <-> H+ + Anthranilate + Oxopent-4-enoate in the cytosol. 2-Hydroxy-6-oxo-(2'-aminophenyl)-hexa-2,4-dienoate benzoylhydrolase (EC 3.7.1.-, 3.7.1.13), encoded by 1598_._305_._peg_._621.

Lipopolysaccharide biosynthesis
- CTP + KDO -> PPi + H+ + CMP-KDO in the cytosol. CTP:3-deoxy-D-manno-octulosonate cytidylyltransferase (EC 2.7.7.38), encoded by 1598_._305_._peg_._828.

superpathway of methylglyoxal degradation
- D-Lactate + Ubiquinone-8 -> Pyruvate + Ubiquinol-8 in the cytosol. D-lactate dehydrogenase (EC 1.1.-.-, 1.1.2.4, 1.1.5.-), encoded by 1598_._305_._peg_._1964 or 1598_._305_._peg_._563 or 1598_._305_._peg_._822 or 1598_._305_._peg_._885.

aerobic respiration I (cytochrome c)
- NADH + H+ + Ubiquinone-8 -> NAD + Ubiquinol-8 in the cytosol. dihydronicotinamide adenine dinucleotide-coenzyme Q reductase (EC 1.6.5.2, 1.6.5.3, 1.6.5.9), encoded by 1598_._305_._peg_._1121.

dibenzothiophene desulfurization
- H2O + 2'-Hydroxybiphenyl-2-sulfinate <-> Sulfite + 2-Biphenylol in the cytosol. 2'-hydroxybiphenyl-2-sulfinate sulfohydrolase (EC 3.13.1.3), encoded by 1598_._305_._peg_._1159.

Toluene degradation
- NAD + (Hydroxymethylphenyl)succinyl-CoA <-> NADH + H+ + Benzoylsuccinyl-CoA in the cytosol. (3S)-3-Hydroxyacyl-CoA:NAD+ oxidoreductase (EC 1.1.1.35), encoded by 1598_._305_._peg_._1284.

Penicillin and cephalosporin biosynthesis
- Isopenicillin N <-> Penicillin N in the cytosol. rxn02896 (EC 5.1.1.17), encoded by 1598_._305_._peg_._383.

Carotenoid biosynthesis
- Violaxanthin <-> Neoxanthin in the cytosol. violaxanthin-neoxanthin isomerase (epoxide-opening) (EC 5.3.99.9), encoded by 1598_._305_._peg_._317 or 1598_._305_._peg_._43.
- 9'-cis-Neoxanthin <-> 9-cis-Violaxanthin in the cytosol. violaxanthin-neoxanthin isomerase (epoxide-opening) (EC 5.3.99.9), encoded by 1598_._305_._peg_._317 or 1598_._305_._peg_._43.

Cyanoamino acid metabolism
- (Z)-Phenylacetaldehyde oxime <-> H2O + Benzyl cyanide in the cytosol. (Z)-phenylacetaldehyde-oxime hydro-lyase (EC 4.99.1.7), encoded by 1598_._305_._peg_._1894.

Selenocompound metabolism
- H2O + ATP + Selenide <-> Phosphate + AMP + 2 H+ + Selenophosphate in the cytosol. ATP:selenide, water phosphotransferase (EC 2.7.9.3), encoded by 1598_._305_._peg_._381.

Metabolism of xenobiotics by cytochrome P450
- NADH + H+ + Chloral hydrate <-> H2O + NAD + Trichloroethanol in the cytosol. Trichloroethanol:NAD+ oxidoreductase (EC 1.1.1.1), encoded by 1598_._305_._peg_._1804 or 1598_._305_._peg_._218 or 1598_._305_._peg_._978.

Glycosphingolipid biosynthesis - ganglio series
- CMP-N-acetylneuraminate + GM3 <-> CMP + H+ + GD3 in the cytosol. CMP-N-acetylneuraminate:alpha-N-acetylneuraminyl-2,3-beta-D-galactoside alpha-2,8-N-acetylneuraminyltransferase (EC 2.4.99.8), encoded by 1598_._305_._peg_._1058.

L-methionine salvage from L-homocysteine
- Homocysteine + S-Methyl-L-methionine <-> 2 L-Methionine + H+ in the cytosol. S-methylmethionine homocysteine transmethylase (EC 2.1.1.10), encoded by 1598_._305_._peg_._1546.

Zeatin biosynthesis
- ATP + DMAPP <-> PPi + H+ + Isopentenyl-ATP in the cytosol. 2-Isopentenyl-diphosphate:ATP delta2-isopentenyltransferase (EC 2.5.1.-, 2.5.1.112), encoded by 1598_._305_._peg_._499.
- ADP + DMAPP <-> PPi + H+ + Isopentenyl-ADP in the cytosol. 2-Isopentenyl-diphosphate:ADP delta2-isopentenyltransferase (EC 2.5.1.-, 2.5.1.112), encoded by 1598_._305_._peg_._499.

L-lysine biosynthesis V
- NADPH + H+ + N2-Acetyl-L-aminoadipyl-delta-phosphate -> NADP + Phosphate + N2-Acetyl-L-aminoadipate semialdehyde in the cytosol. rxn04658 (EC 1.2.1.-), encoded by 1598_._305_._peg_._1532.

Drug metabolism - other enzymes
- PRPP + 5-FU <-> PPi + 5-Fluorouridine monophosphate in the cytosol. 5-fluorouridine monophosphate:diphosphate phospho-alpha-D-ribosyl-transferase (EC 2.4.2.10), encoded by 1598_._305_._peg_._322.
- H2O + H+ + 5'-Deoxy-5-fluorocytidine <-> NH3 + Doxifluridine in the cytosol. 5'-deoxy-5-fluorocytidine aminohydrolase (EC 3.5.4.5), encoded by 1598_._305_._peg_._1061.

Styrene degradation
- H2O + Acrylamide -> NH3 + Acrylate in the cytosol. AMID5 (EC 3.5.1.4), encoded by 1598_._305_._peg_._308.

C5-Branched dibasic acid metabolism
- CO2 + 2-Oxobutyrate <-> H+ + Methyloxaloacetate in the cytosol. methyloxaloacetate carboxy-lyase (2-oxobutanoate-forming) (EC 4.1.1.3), encoded by 1598_._305_._peg_._670.

sedoheptulose bisphosphate bypass
- ATP + Sedoheptulose7-phosphate <-> ADP + H+ + Sedoheptulose 1,7-bisphosphate in the cytosol. ATP:Sedoheptulose 7-phosphate 1-phosphotransferase (EC 2.7.1.11), encoded by 1598_._305_._peg_._1768 or 1598_._305_._peg_._512.

pentose phosphate pathway (oxidative branch) I
- NADP + D-glucose-6-phosphate <-> NADPH + H+ + 6-phospho-D-glucono-1-5-lactone in the cytosol. D-glucose-6-phosphate:NADP+ 1-oxidoreductase (EC 1.1.1.363, 1.1.1.49), encoded by 1598_._305_._peg_._243.

2'-deoxymugineic acid phytosiderophore biosynthesis
- 3 S-Adenosyl-L-methionine <-> 4 H+ + 3 5-Methylthioadenosine + Nicotianamine in the cytosol. S-adenosyl-L-methionine:S-adenosyl-L-methionine 3-amino-3-carboxypropyltransferase (EC 2.5.1.43), encoded by 1598_._305_._peg_._701.

superpathway of pentose and pentitol degradation
- D-Arabinonate <-> H2O + 2-Dehydro-3-deoxy-D-xylonate in the cytosol. D-Arabinonate hydro-lyase (EC 4.2.1.5), encoded by 1598_._305_._peg_._936.

L-isoleucine degradation I
- NAD + CoA + 3MOP -> NADH + CO2 + 2-Methylbutyryl-CoA in the cytosol. (S)-3-methyl-2-oxopentanoate:NAD+ 2-oxidoreductase (CoA-methylbutanoylating) (EC 1.2.1.-, 1.2.1.25), no gene assigned.

poly(ribitol phosphate) wall teichoic acid biosynthesis I (B. subtilis)
- UDP-N-acetyl-D-mannosamine + Undecaprenyl diphospho N-acetyl-glucosamine -> UDP + N-Acetyl-beta-D-mannosaminyl-1,4-N-acetyl-D- glucosaminyldiphosphoundecaprenol in the cytosol. UDP-N-acetyl-D-mannosamine:N-acetyl-beta-D-glucosaminyldiphosphoundecaprenol beta-1,4-N-acetylmannosaminyltransferase (EC 2.4.1.187), no gene assigned.

enterobacterial common antigen biosynthesis
- UDP-N-acetylglucosamine + Undecaprenylphosphate -> UMP + Undecaprenyl diphospho N-acetyl-glucosamine in the cytosol. UDP-N-acetyl-D-glucosamine:undecaprenyl-phosphate N-acetyl-D-glucosamine phosphotransferase (EC 2.7.8.33), no gene assigned.